model_Tgondii (BioSystemsUM/merlinv4_paper): Limonene and pinene degradation
Organism: Toxoplasma gondii ME49
5 reactions and 4 genes.

1. Perillyl aldehyde + H2O + NAD+ <=> Perillic acid + NADH + H+, EC 1.2.1.3
   H2O + NAD+ + Perillyl aldehyde <=> H+ + Perillic acid + NADH  (inside)
   Genes: TGME49_264000 or TGME49_288450

2. (4R)-7-Hydroxy-4-isopropenyl-7-methyl-2-oxo-oxepanone <=> (3R)-3-Isopropenyl-6-oxoheptanoate, EC 1.14.13.105
   (4R)-7-Hydroxy-4-isopropenyl-7-methyl-2-oxo-oxepanone <=> (3R)-3-Isopropenyl-6-oxoheptanoate  (inside)

3. (4S)-7-Hydroxy-4-isopropenyl-7-methyl-2-oxo-oxepanone <=> (3S)-3-Isopropenyl-6-oxoheptanoate, EC 1.14.13.105
   (4S)-7-Hydroxy-4-isopropenyl-7-methyl-2-oxo-oxepanone <=> (3S)-3-Isopropenyl-6-oxoheptanoate  (inside)

4. cis-2-Methyl-5-isopropylhexa-2,5-dienoyl-CoA + H2O <=> 3-Hydroxy-2,6-dimethyl-5-methylene-heptanoyl-CoA, EC 4.2.1.17
   H2O + cis-2-Methyl-5-isopropylhexa-2,5-dienoyl-CoA <=> 3-Hydroxy-2,6-dimethyl-5-methylene-heptanoyl-CoA  (inside)
   Genes: TGME49_317705 or TGME49_242390

5. trans-2-Methyl-5-isopropylhexa-2,5-dienoyl-CoA + H2O <=> 3-Hydroxy-2,6-dimethyl-5-methylene-heptanoyl-CoA, EC 4.2.1.17
   H2O + trans-2-Methyl-5-isopropylhexa-2,5-dienoyl-CoA <=> 3-Hydroxy-2,6-dimethyl-5-methylene-heptanoyl-CoA  (inside)
   Genes: TGME49_242390 or TGME49_317705

Genes: TGME49_264000, TGME49_288450, TGME49_317705, TGME49_242390